HL_60_TB_Zielinski_2017_core (PhysiCelldFBA/dfba_sbml_models), a genome-scale metabolic model of Homo sapiens: subsystems with one or two reactions
The model file names no subsystems; reactions are grouped by the subsystem or pathway that their identifiers have in BiGG, VMH, KEGG or MetaCyc, so a group may be only a fragment of its pathway.

Exchange/demand reaction
1. atp demand
   ATP + H2O → ADP + H+ + Phosphate  (cytosol)

Propanoate metabolism
1. Acetoacetyl-CoA:acetate CoA-transferase, EC 6.2.1.16
   Acetoacetate + ATP + CoA → Acetoacetyl-CoA + AMP + Diphosphate  (cytosol)
   Genes: AACS

Membrane Lipid Metabolism
1. acetyl-CoA carboxylase, EC 6.4.1.2
   Acetyl-CoA + ATP + Bicarbonate → ADP + H+ + Malonyl-CoA + Phosphate  (cytosol)
   Genes: ACACA or ACACA or ACACA or ACACA or ACACA or (ACACA and ACACB) or (ACACA and ACACB) or (ACACA and ACACB) or (ACACA and ACACB) or (ACACA and ACACB)

IMP Biosynthesis
1. phosphoribosylaminoimidazole carboxylase, EC 4.1.1.21
   5-amino-1-(5-phospho-D-ribosyl)imidazole + CO2 ⇌ 5-amino-1-(5-phospho-D-ribosyl)imidazole-4-carboxylate + H+  (cytosol)
   Genes: PAICS

Fatty Acid Metabolism
1. carnitine O-aceyltransferase, mitochondrial, EC 2.3.1.7
   O-Acetylcarnitine + CoA ⇌ Acetyl-CoA + L-Carnitine  (mitochondrion)
   Genes: CRAT

Cofactor and Prosthetic Group Biosynthesis
1. dihydrofolate reductase, EC 1.5.1.3
   7,8-Dihydrofolate + H+ + NADH ⇌ NAD+ + 5,6,7,8-Tetrahydrofolate  (cytosol)
   Genes: DHFR

Pyrimidine Biosynthesis
1. dihydoorotic acid dehydrogenase (quinone10)
   (S)-Dihydroorotate [cytosol] + Ubiquinone-10 [mitochondrion] → Orotate [cytosol] + Ubiquinol-10 [mitochondrion]
   Genes: DHODH

Tetrahydrobiopterin
1. Tetrahydrobiopterin-4a-carbinolamine dehydratase
   Tetrahydrobiopterin-4a-carbinolamine → 6,7-Dihydrobiopterin + H2O  (cytosol)
   Genes: PCBD1 or PCBD1
2. 6,7-dihydropteridine reductase, EC 1.5.1.34
   6,7-Dihydrobiopterin + H+ + NADH → NAD+ + Tetrahydrobiopterin  (cytosol)
   Genes: QDPR

Fatty acid oxidation
1. electron transfer flavoprotein
   Electron transfer flavoprotein oxidized + FADH2 → Electron transfer flavoprotein reduced + FAD  (mitochondrion)
   Genes: (ETFA and ETFB) or (ETFA and ETFB)
2. Electron transfer flavoprotein-ubiquinone oxidoreductase
   Electron transfer flavoprotein reduced + Ubiquinone-10 → Electron transfer flavoprotein oxidized + Ubiquinol-10  (mitochondrion)
   Genes: ETFDH

Fatty acid synthesis
1. C160 fatty acid activation
   ATP + CoA + Hexadecanoate (n-C16:0) → AMP + Palmitoyl-CoA (n-C16:0CoA) + Diphosphate  (cytosol)
   Genes: ACSL5 or ACSL1 or 22305 or 22305 or ACSL3 or ACSL3

Fatty acid activation
1. fatty-acid--CoA ligase (hexadecenoate)
   ATP + CoA + Hexadecenoate (n-C16:1) ⇌ AMP + Hexadecenoyl-CoA (n-C16:1CoA) + Diphosphate  (cytosol)
   Genes: ACSL1

Methane metabolism
1. formate dehydrogenase, EC 1.2.1.2
   Formate + NAD+ → CO2 + NADH  (cytosol)
   Genes: ALDH1L1

Proline Metabolism
1. L-glutamate 5-semialdehyde dehydratase, reversible, mitochondrial
   L-Glutamate 5-semialdehyde ⇌ 1-Pyrroline-5-carboxylate + H+ + H2O  (mitochondrion)

Galactose metabolism
1. UTP-glucose-1-phosphate uridylyltransferase
   D-Glucose 1-phosphate + H+ + UTP → Diphosphate + UDPglucose  (cytosol)
   Genes: UGP2 or UGP2 or UGP2

Nitrogen metabolism
1. Carboxylic acid dissociation
   CO2 + H2O ⇌ H+ + Bicarbonate  (cytosol)
   Genes: CA3 or CA12 or CA13 or CA4 or CA7 or CA14 or CA7 or CA12 or CA1 or CA9 or CA2

Anaplerotic Reactions
1. malic enzyme (NADP), EC 1.1.1.40
   L-Malate + NADP+ → CO2 + NADPH + Pyruvate  (cytosol)
   Genes: ME1
2. inorganic diphosphatase, EC 3.6.1.1
   H2O + Diphosphate → H+ + 2 Phosphate  (cytosol)
   Genes: PPA1

Pyruvate metabolism
1. malic enzyme (NADP), mitochondrial, EC 1.1.1.40
   L-Malate + NADP+ → CO2 + NADPH + Pyruvate  (mitochondrion)
   Genes: ME2 or ME3
2. pyruvate carboxylase, EC 6.4.1.1
   ATP + Bicarbonate + Pyruvate → ADP + H+ + Oxaloacetate + Phosphate  (mitochondrion)
   Genes: PC or PC

Cell Envelope Biosynthesis
1. myo-inositol 1-phosphatase, EC 3.1.3.25
   H2O + 1D-myo-Inositol 1-phosphate → myo-Inositol + Phosphate  (cytosol)
   Genes: IMPA1 or IMPA2

Inositol phosphate metabolism
1. myo-Inositol-1-phosphate synthase, EC 5.5.1.4
   D-Glucose 6-phosphate → 1D-myo-Inositol 1-phosphate  (cytosol)
   Genes: ISYNA1

Nucleotides
1. nucleoside-diphosphatase (dUDP), EC 3.6.1.23
   dUDP + H2O → dUMP + H+ + Phosphate  (cytosol)
   Genes: DTYMK
2. nucleoside-diphosphate kinase (ATP:GDP), mitochondrial, EC 2.7.4.6
   ATP + GDP ⇌ ADP + GTP  (mitochondrion)
   Genes: NME4

Alternate Carbon Metabolism
1. phosphoglucomutase, EC 5.4.2.2, 5.4.2.5, 5.4.2.8
   D-Glucose 1-phosphate ⇌ D-Glucose 6-phosphate  (cytosol)
   Genes: PGM1 or PGM2

Tyr, Phe, Trp Biosynthesis
1. L-Phenylalanine,tetrahydrobiopterin:oxygen oxidoreductase (4-hydroxylating)
   O2 + L-Phenylalanine + Tetrahydrobiopterin → Tetrahydrobiopterin-4a-carbinolamine + L-Tyrosine  (cytosol)
   Genes: PAH

Transport, Glycosomal
1. Phosphate transporter, peroxisome
   Phosphate [cytosol] ⇌ Phosphate [peroxisome]

Purine synthesis
1. phosphoribosylaminoimidazolesuccinocarboxamide synthase
   5-amino-1-(5-phospho-D-ribosyl)imidazole-4-carboxylate + L-Aspartate + ATP ⇌ (S)-2-[5-Amino-1-(5-phospho-D-ribosyl)imidazole-4-carboxamido]succinate + ADP + H+ + Phosphate  (cytosol)
   Genes: PAICS

Histidine metabolism
1. phosphoribosylpyrophosphate synthetase, EC 2.7.6.1
   ATP + alpha-D-Ribose 5-phosphate ⇌ AMP + H+ + 5-Phospho-alpha-D-ribose 1-diphosphate  (cytosol)
   Genes: PRPS1 or PRPS2 or PRPS1L1 or PRPS1L1

Tyrosine, Tryptophan, and Phenylalanine Metabolism
1. tyrosine transaminase, EC 2.6.1.1, 2.6.1.5, 2.6.1.57
   2-Oxoglutarate + L-Tyrosine ⇌ 3-(4-Hydroxyphenyl)pyruvate + L-Glutamate  (cytosol)
   Genes: GOT1

Transport, mitochondria
1. FADH2 transport, mitochondria
   FADH2 [cytosol] ⇌ FADH2 [mitochondrion]
2. FAD transport by free diffusion, mitochondria
   FAD [cytosol] ⇌ FAD [mitochondrion]

Biomass and maintenance functions
1. ATP maintenance requirement, EC 3.6.1.15, 3.6.1.3, 3.6.1.5
   ATP + H2O → ADP + H+ + Phosphate  (cytosol)